One subsystem of Model Exported from COBRA Toolbox (Robaina/cgem_galapagos), a genome-scale metabolic model of Prochlorococcus marinus subsp. pastoris str. CCMP1986: 14 reactions and 14 genes.

reaction | equation | compartment | EC | gene rule | PMID
Amino Sugar synthesis | 0.86165 UDP-glucuronate + 0.93753 CDP-3_6-dideoxy-D-mannose => Amino sugars pool | cytoplasm | - | - | -
Artificial Protein Synthesis | L-Alanyl-tRNA + L-Lysyl-tRNA + L-Leucyl-tRNA + L-Arginyl-tRNA(Arg) + Glycyl-tRNA(Gly) + L-Methionyl-tRNA + L-Seryl-tRNA(Ser) + L-Valyl-tRNA(Val) + L-Prolyl-tRNA(Pro) + L-Tyrosyl-tRNA(Tyr) + L-Aspartyl-tRNA(Asp) + L-Glutamyl-tRNA(Glu) + L-Histidyl-tRNA(His) + L-Threonyl-tRNA(Thr) + L-Cysteinyl-tRNA(Cys) + L-Isoleucyl-tRNA(Ile) + N-Formylmethionyl-tRNA + L-Asparaginyl-tRNA(Asn) + L-Phenylalanyl-tRNA(Phe) + L-Tryptophanyl-tRNA(Trp) + Selenomethionyl-tRNA(Met) + L-Glutamyl-tRNA(Gln) + L-Aspartyl-tRNA(Asn) + L-Seryl-tRNA(Sec) => Artificial Protein biomass precursor + 24 tRNA | cytoplasm | - | - | -
Cell wall formation | 0.35589 di-trans_poly-cis-Undecaprenyl diphosphate + 0.24892 Lipid A disaccharide + 0.33233 Peptidoglycan => Cell wall Biomass precursor | cytoplasm | - | - | -
Biomass formation | 0.0234984 Amino Acid Pool biomass precursor + 104 H2O + 104 ATP + 0.0559911 Cell wall Biomass precursor + 0.0131267 DNA biomass precursor + 0.00111921 Free nucleic acids + 0.128431 lipid biomass precursor + 0.0425403 pigments biomass precursor + 0.649245 Protein biomass precursor + 0.0525068 RNA biomass precursor + 0.0324116 BioPool + 0.0268409 Trace metals and minerals => Biomass + 104 ADP + 104 Orthophosphate | cytoplasm | - | - | -
DNA formation | 11.22 H2O + 11.22 ATP + 0.71257 dATP + 0.32109 dGTP + 0.32109 dCTP + 0.71257 dTTP => 11.22 ADP + 11.22 Orthophosphate + DNA biomass precursor | cytoplasm | - | COBRAProtein1 and COBRAProtein39 and COBRAProtein246 and COBRAProtein342 and COBRAProtein391 and COBRAProtein537 and COBRAProtein541 and COBRAProtein128 and COBRAProtein274 and COBRAProtein341 and COBRAProtein505 and COBRAProtein528 and COBRAProtein547 | -
Free Amino Acids Composition | 2.0415 L-Glutamate + 0.25719 Glycine + 1.0449 L-Alanine + 0.17682 L-Lysine + 0.46616 L-Aspartate + 0.20897 L-Arginine + 1.3342 L-Glutamine + 0.37775 L-Serine + 0.04019 L-Methionine + 0.01607 L-Tryptophan + 0.04019 L-Phenylalanine + 0.04822 L-Tyrosine + 0.1286 L-Leucine + 0.22504 L-Histidine + 0.41392 L-Proline + 0.27327 L-Asparagine + 0.1286 L-Valine + 0.24916 L-Threonine + 0.10448 L-Isoleucine + 0.04019 L-Cystine => Amino Acid Pool biomass precursor | cytoplasm | - | - | -
Free fatty acids synthesis | Hexadecanoic acid + Octadecanoic_acid + Tetradecanoic acid => Free fatty acids | cytoplasm | - | - | -
Free nucleic acids Composition | 0.5576 Uracil + 0.46253 Adenine + 0.23387 Adenosine + 0.25802 Thymidine + 0.41356 Guanine + 0.23301 Inosine + 0.25594 Uridine + 0.23387 Deoxyguanosine + 0.56255 Cytosine + 0.22066 Guanosine + 0.25697 Cytidine + 0.27388 Deoxyuridine + 0.24876 Deoxyadenosine + 0.27507 Deoxycytidine + 0.2199 Xanthosine + 0.46596 Deoxyribose => Free nucleic acids | cytoplasm | - | - | -
Lipid formation | 0.066667 Phosphatidylglycerol + 0.71373 1_2_Diacyl_3_beta_D_galactosyl_sn_glycerol_MGDG + 0.21259 Digalactosyl-diacylglycerol (DGDG) + 1.9398 Sulfoquinovosyldiacylglycerol (SQDG) => lipid biomass precursor | cytoplasm | - | - | -
Trace metal and mineral compostion | 0.0068503 Zn2+ + 0.0032539 Copper + 0.99717 Ca2+ + 0.00025689 Molybdenum + 0.001627 Cobalt ion + 3.5455 K+ + 4.8045 Magnesium cation + 8.8637 Cl- + 16.6195 Na+ + 0.064223 Fe2+ => Trace metals and minerals | cytoplasm | - | - | -
Pigment formation | 0.0001 beta-Carotene + 0.051802 (Divinyl)Chlorophyll b + 0.0001 all-trans-zeta-Carotene + 0.02618 Lycopene + 0.14328 alpha-Carotene + 0.0001 gamma-Carotene + 0.0001 (3Z)-Phycocyanobilin + 0.0001 (3Z)-Phycoerythrobilin + 0.4883 Zeaxanthin + 0.0001 delta-Carotene + 0.65195 Divinylchlorophyll a + 0.0001 epsilon-Carotene + 0.0001 7,8-Dihydro-beta-carotene => pigments biomass precursor | cytoplasm | - | - | -
Soluble Pool composition | 0.37222 NAD+ + 0.0093056 NADH + 0.069792 NADPH + 0.023264 NADP+ + 0.034896 CoA + 0.046528 FAD + 0.046528 S-Adenosyl-L-methionine + 0.046528 Heme + 0.046528 Glutathione + 0.046528 Thiamin diphosphate + 0.0065139 Malonyl-CoA + 0.046528 Tetrahydrofolate + 0.14368 Biotin + 0.046528 5_10-Methylenetetrahydrofolate + 0.046528 Cobamide coenzyme + 0.046528 10-Formyltetrahydrofolate + 0.046528 Chorismate + 0.046528 Riboflavin + 1.4051 Spermidine + 0.046528 5-Methyltetrahydrofolate + 0.011532 di-trans_poly-cis-Undecaprenyl diphosphate + 0.05816 Acetyl_CoA => BioPool | cytoplasm | - | - | -
Protein Amino Acids Composition | 34.99 ATP + 0.67517 L-Glutamate + 0.57844 Glycine + 0.54397 L-Alanine + 0.57844 L-Lysine + 0.39361 L-Aspartate + 0.51716 L-Arginine + 0.22506 L-Glutamine + 0.39456 L-Serine + 0.41373 L-Methionine + 0.053629 L-Tryptophan + 0.25666 L-Phenylalanine + 0.18005 L-Tyrosine + 0.6474 L-Leucine + 0.19153 L-Histidine + 0.39456 L-Proline + 0.13121 L-Asparagine + 0.53631 L-Valine + 0.40989 L-Threonine + 0.32178 L-Isoleucine + 0.13791 L-Cystine + 0.11644 L-Selenomethionine + 0.0011644 L-Selenocysteine => 34.99 ADP + 34.99 Orthophosphate + Protein biomass precursor | cytoplasm | - | COBRAProtein206 | -
RNA formation | 7.44 H2O + 7.44 ATP + 0.79 AMP + 0.61 CMP + 0.81 UMP + 0.89 GMP => 7.44 ADP + 7.44 Orthophosphate + RNA biomass precursor | cytoplasm | - | - | -

Genes: COBRAProtein1, COBRAProtein39, COBRAProtein246, COBRAProtein342, COBRAProtein391, COBRAProtein537, COBRAProtein541, COBRAProtein128, COBRAProtein274, COBRAProtein341, COBRAProtein505, COBRAProtein528, COBRAProtein547, COBRAProtein206

Subsystem: Biomass Formation